One subsystem of Phenylobacterium-zucineum (paromita98/RECONSTRUCTION-OF-GENOME-SCALE-METABOLIC-MODEL), a genome-scale metabolic model of Phenylobacterium zucineum: 30 reactions and 1 gene.

- H2O + NAD => 2 H+ + AMP + Nicotinamide ribonucleotide in the cytosol. NAD+ phosphohydrolase (EC 3.6.1.9, 3.6.1.19), encoded by NC_011144_1_2481645_2481091. KEGG R00103; MetaNetX MNXR101861.
- H2O + Nicotinamide ribonucleotide => Phosphate + N-Ribosylnicotinamide in the cytosol. Nicotinamide ribonucleotide phosphohydrolase (EC 3.1.3.5), no gene assigned. KEGG R02323; MetaNetX MNXR101970.
- H2O + FAD => 2 H+ + AMP + FMN in the cytosol. FAD nucleotidohydrolase (EC 3.6.1.9, 3.6.1.19), encoded by NC_011144_1_2481645_2481091. KEGG R00160; MetaNetX MNXR99209.
- H2O + AMP => Phosphate + Adenosine in the cytosol. Adenosine 5'-monophosphate phosphohydrolase (EC 3.1.3.5), no gene assigned. KEGG R00183; MetaNetX MNXR102037.
- H2O + UDP-glucose => 2 H+ + UMP + Glucose-1-phosphate in the cytosol. UDP-glucose glucophosphohydrolase (EC 3.6.1.9, 3.6.1.19), encoded by NC_011144_1_2481645_2481091. MetaNetX MNXR105070.
- H2O + UMP => Phosphate + Uridine in the cytosol. Uridine 5'-monophosphate phosphohydrolase (EC 3.1.3.5), no gene assigned. KEGG R00963; MetaNetX MNXR102032.
- H2O + GTP => 2 H+ + PPi + GMP in the cytosol. GTP diphosphohydrolase (diphosphate-forming) (EC 3.6.1.9, 3.6.1.19), encoded by NC_011144_1_2481645_2481091. KEGG R00426; MetaNetX MNXR102052.
- H2O + GMP => Phosphate + Guanosine in the cytosol. Guanosine 5'-monophosphate phosphohydrolase (EC 3.1.3.5), no gene assigned. KEGG R01227; MetaNetX MNXR100381.
- H2O + 3-phosphoadenylylsulfate => 2 H+ + Adenosine 3-5-bisphosphate + Sulfate in the cytosol. 3'-phosphoadenylyl-sulfate sulfohydrolase (EC 3.6.1.9, 3.6.1.19), encoded by NC_011144_1_2481645_2481091. KEGG R00507; MetaNetX MNXR102378.
- H2O + CMP => Phosphate + Cytidine in the cytosol. Cytidine-5'-monophosphate phosphohydrolase (EC 3.1.3.5), no gene assigned. KEGG R00511; MetaNetX MNXR102034.
- H2O + UTP => 2 H+ + PPi + UMP in the cytosol. Uridine triphosphate pyrophosphohydrolase (EC 3.6.1.9, 3.6.1.19), encoded by NC_011144_1_2481645_2481091. KEGG R00662; MetaNetX MNXR102055.
- H2O + ITP => 2 H+ + PPi + IMP in the cytosol. Inosine 5'-triphosphate pyrophosphohydrolase (EC 3.6.1.9, 3.6.1.19), encoded by NC_011144_1_2481645_2481091. KEGG R00720; MetaNetX MNXR102056.
- H2O + IMP => Phosphate + Inosine in the cytosol. Inosine 5'-monophosphate phosphohydrolase (EC 3.1.3.5), no gene assigned. KEGG R01126; MetaNetX MNXR102030.
- H2O + dTMP => Phosphate + Thymidine in the cytosol. Thymidylate 5'-phosphohydrolase (EC 3.1.3.5), no gene assigned. KEGG R01569; MetaNetX MNXR102035.
- H2O + dCMP => Phosphate + Deoxycytidine in the cytosol. 2'-Deoxycytidine 5'-monophosphate phosphohydrolase (EC 3.1.3.5), no gene assigned. KEGG R01664; MetaNetX MNXR102033.
- H2O + dGTP => 2 H+ + PPi + dGMP in the cytosol. 2'-Deoxyguanosine 5'-triphosphate diphosphohydrolase (EC 3.6.1.9, 3.6.1.19), encoded by NC_011144_1_2481645_2481091. KEGG R01855; MetaNetX MNXR102049.
- H2O + dGMP => Phosphate + Deoxyguanosine in the cytosol. 2'-Deoxyguanosine 5'-monophosphate phosphohydrolase (EC 3.1.3.5), no gene assigned. KEGG R01968; MetaNetX MNXR102038.
- H2O + dAMP => Phosphate + Deoxyadenosine in the cytosol. 2'-Deoxyadenosine 5'-monophosphate phosphohydrolase (EC 3.1.3.5), no gene assigned. KEGG R02088; MetaNetX MNXR102036.
- H2O + dUTP => 2 H+ + PPi + dUMP in the cytosol. dUTP nucleotidohydrolase (EC 3.6.1.9, 3.6.1.19), encoded by NC_011144_1_2481645_2481091. KEGG R02100; MetaNetX MNXR97822.
- H2O + dUMP => Phosphate + Deoxyuridine in the cytosol. 2'-Deoxyuridine 5'-monophosphate phosphohydrolase (EC 3.1.3.5), no gene assigned. KEGG R02102; MetaNetX MNXR102028.
- H2O + XTP => 2 H+ + PPi + XMP in the cytosol. XTP pyrophosphohydrolase (EC 3.6.1.9, 3.6.1.19), encoded by NC_011144_1_2481645_2481091. KEGG R02720; MetaNetX MNXR102051.
- H2O + XMP => Phosphate + Xanthosine in the cytosol. Xanthosine 5'-phosphate phosphohydrolase (EC 3.1.3.5), no gene assigned. KEGG R02719; MetaNetX MNXR102029.
- H2O + Deamido-NAD => 2 H+ + AMP + Nicotinate ribonucleotide in the cytosol. Deamino-NAD+ nucleotidohydrolase (EC 3.6.1.9, 3.6.1.19), encoded by NC_011144_1_2481645_2481091. KEGG R03004; MetaNetX MNXR97624.
- H2O + Nicotinate ribonucleotide => Phosphate + Nicotinate D-ribonucleoside in the cytosol. Nicotinate D-ribonucleotide phosphohydrolase (EC 3.1.3.5), no gene assigned. KEGG R03346; MetaNetX MNXR102027.
- H2O + Dephospho-CoA => 2 H+ + AMP + Phosphopantetheine in the cytosol. Dephospho-CoA nucleotidohydrolase (EC 3.6.1.9, 3.6.1.19), encoded by NC_011144_1_2481645_2481091. KEGG R03036; MetaNetX MNXR97763.
- H2O + dITP => 2 H+ + PPi + dIMP in the cytosol. 2'-Deoxyinosine-5'-triphosphate pyrophosphohydrolase (EC 3.6.1.9, 3.6.1.19), encoded by NC_011144_1_2481645_2481091. KEGG R03531; MetaNetX MNXR102050.
- H2O + dIMP => Phosphate + Deoxyinosine in the cytosol. 5'-nucleotidase (dIMP) (EC 3.1.3.5), no gene assigned.
- H2O + 5'-Ribonucleotide => H+ + Phosphate + Ribonucleoside in the cytosol. 5'-ribonucleotide phosphohydrolase (EC 3.1.3.5), no gene assigned. KEGG R07297; MetaNetX MNXR110972.
- H2O + Dinucleotide => 2 Mononucleotide in the cytosol. Dinucleotide nucleotidohydrolase (EC 3.6.1.9, 3.6.1.19), encoded by NC_011144_1_2481645_2481091. KEGG R00056; MetaNetX MNXR106363.
- H2O + 6-Thioinosine-5'-triphosphate => H+ + PPi + 6-Thioinosine 5'-monophosphate in the cytosol. inosine triphosphate pyrophosphatase (EC 3.6.1.9, 3.6.1.19), encoded by NC_011144_1_2481645_2481091. KEGG R08243; MetaNetX MNXR111800.

Subsystem: tunicamycin biosynthesis